A KEGG organism pathway
Organism: Desulfitobacterium nosdiversum (Prokaryotes > Bacteria > Clostridia > Desulfitobacterium)
Derived from the reference map by orthology, which does not show that the pathway is active here.
Only part of this genome's gene assignments is listed here.

[Reactions]
- Pyruvate => (S)-2-Acetolactate. (S)-2-Acetolactate + CO2 <=> 2 Pyruvate (R00226, EC 2.2.1.6). Catalysed by acetolactate synthase I/III small subunit: ilvN (ACHOLT_09335), ilvN (ACHOLT_15650).
- 2-Oxobutanoate => (S)-2-Aceto-2-hydroxybutanoate. Pyruvate + 2-Oxobutanoate <=> (S)-2-Aceto-2-hydroxybutanoate + CO2 (R08648, EC 2.2.1.6). Catalysed by acetolactate synthase I/III small subunit: ilvN.
- N-Acetyl-L-glutamate => N-Acetyl-L-glutamate 5-phosphate. ATP + N-Acetyl-L-glutamate <=> ADP + N-Acetyl-L-glutamate 5-phosphate (R02649, EC 2.7.2.8). Catalysed by acetylglutamate kinase: argB (ACHOLT_01555).
- L-Aspartate => 4-Phospho-L-aspartate. ATP + L-Aspartate <=> ADP + 4-Phospho-L-aspartate (R00480, EC 2.7.2.4). Catalysed by aspartate kinase: dapG (ACHOLT_09055).
- Pyruvate => Acetyl-CoA. 2 Reduced ferredoxin + Acetyl-CoA + CO2 + 2 H+ <=> 2 Oxidized ferredoxin + Pyruvate + CoA (R01196, EC 1.2.7.1). Catalysed by pyruvate-ferredoxin/flavodoxin oxidoreductase: nifJ (ACHOLT_03635), nifJ (ACHOLT_06300).
- Pyruvate => Acetyl-CoA. Pyruvate + CoA + Oxidized flavodoxin <=> Acetyl-CoA + CO2 + Reduced flavodoxin (R10866, EC 1.2.8.1). Catalysed by pyruvate-ferredoxin/flavodoxin oxidoreductase: nifJ.

This pathway is 2-Oxocarboxylic acid metabolism - Desulfitobacterium nosdiversum.
KEGG pathway dns01210
Class: Pathway map

[Modules complete in this genome]
- Pyruvate oxidation, pyruvate => acetyl-CoA (M00307)
